Pathway: Nitrogen cycle - Picosynechococcus sp. PCC 7003
KEGG pathway syl01310
Organism: Picosynechococcus sp. PCC 7003 (Prokaryotes > Bacteria > Cyanobacteriota > Picosynechococcus)
Genes are placed on KEGG's reference pathway by orthology. The organism may not use every step.
Class: Pathway map

Assimilatory nitrate reduction, nitrate => ammonia (module M00531, complete in this genome)
(1) Nitrate => Nitrite. Nitrite + H2O + 2 Oxidized ferredoxin <=> Nitrate + 2 Reduced ferredoxin (R00791, EC 1.7.7.2). Catalysed by ferredoxin-nitrate reductase: AWQ21_06105.
(2) Nitrite => Ammonia. Ammonia + 2 H2O + 6 Oxidized ferredoxin <=> Nitrite + 6 Reduced ferredoxin + 6 H+ (R00790, EC 1.7.7.1). Catalysed by ferredoxin-nitrite reductase: AWQ21_09325.

Modules complete in this genome
- Assimilatory nitrate reduction, nitrate => ammonia (M00531)
